# Cardiolipin Biosynthesis CL(18:0/22:5(4Z,7Z,10Z,13Z,16Z)/22:5(7Z,10Z,13Z,16Z,19Z)/20:4(5Z,8Z,11Z,14Z)) (SMP0069781, PW070795)

Organism: Mus musculus
Category: Metabolic

## Reactions and transport
1. NADH + Dihydroxyacetone phosphate + Hydrogen Ion => NAD + Glycerol 3-phosphate; catalyst: Glycerol-3-phosphate dehydrogenase [NAD(+)], cytoplasmic (Gpd1)
2. Stearoyl-CoA + Glycerol 3-phosphate => Coenzyme A + LPA(18:0/0:0); catalyst: Glycerol-3-phosphate acyltransferase 1, mitochondrial (Gpam)
3. Osbondoyl-CoA + LPA(18:0/0:0) => Coenzyme A + PA(18:0/22:5(4Z,7Z,10Z,13Z,16Z)); catalyst: 1-acyl-sn-glycerol-3-phosphate acyltransferase epsilon (Agpat5)
4. Transport: PA(18:0/22:5(4Z,7Z,10Z,13Z,16Z)) [Mitochondrial Outer Membrane] => PA(18:0/22:5(4Z,7Z,10Z,13Z,16Z)) [Mitochondrial Inner Membrane]
5. Cytidine triphosphate + PA(18:0/22:5(4Z,7Z,10Z,13Z,16Z)) => CDP-DG(18:0/22:5(4Z,7Z,10Z,13Z,16Z)) + Pyrophosphate; catalyst: Phosphatidate cytidylyltransferase 2 (Cds2); EC 2.7.7.41
6. CDP-DG(18:0/22:5(4Z,7Z,10Z,13Z,16Z)) + Glycerol 3-phosphate => Cytidine monophosphate + PGP(18:0/22:5(4Z,7Z,10Z,13Z,16Z)); catalyst: CDP-diacylglycerol--glycerol-3-phosphate 3-phosphatidyltransferase, mitochondrial (Pgs1); EC 2.7.8.5
7. Water + PGP(18:0/22:5(4Z,7Z,10Z,13Z,16Z)) => PG(18:0/22:5(4Z,7Z,10Z,13Z,16Z)) + Phosphate; catalyst: Phosphatidylglycerophosphatase and protein-tyrosine phosphatase 1 (Ptpmt1)
8. PG(18:0/22:5(4Z,7Z,10Z,13Z,16Z)) + CDP-DG(22:5(7Z,10Z,13Z,16Z,19Z)/20:4(5Z,8Z,11Z,14Z)) => Cytidine monophosphate + CL(18:0/22:5(4Z,7Z,10Z,13Z,16Z)/22:5(7Z,10Z,13Z,16Z,19Z)/20:4(5Z,8Z,11Z,14Z)); catalyst: Cardiolipin synthase (CMP-forming) (Crls1)

## Linked pathways
Glycolysis via Dihydroxyacetone phosphate

## Proteins
Glycerol-3-phosphate acyltransferase 1, mitochondrial (Gpam, Q61586); Phosphatidylglycerophosphatase and protein-tyrosine phosphatase 1 (Ptpmt1, Q66GT5); CDP-diacylglycerol--glycerol-3-phosphate 3-phosphatidyltransferase, mitochondrial (Pgs1, Q8BHF7); Phosphatidate cytidylyltransferase 2 (Cds2, Q99L43); 1-acyl-sn-glycerol-3-phosphate acyltransferase epsilon (Agpat5, Q9D1E8); Cardiolipin synthase (CMP-forming) (Crls1, Q80ZM8); Glycerol-3-phosphate dehydrogenase [NAD(+)], cytoplasmic (Gpd1, P13707)

## Metabolites
CDP-DG(18:0/22:5(4Z,7Z,10Z,13Z,16Z)); CDP-DG(22:5(7Z,10Z,13Z,16Z,19Z)/20:4(5Z,8Z,11Z,14Z)); CL(18:0/22:5(4Z,7Z,10Z,13Z,16Z)/22:5(7Z,10Z,13Z,16Z,19Z)/20:4(5Z,8Z,11Z,14Z)); Coenzyme A; Cytidine monophosphate; Cytidine triphosphate; Dihydroxyacetone phosphate; Glycerol 3-phosphate; Hydrogen Ion; LPA(18:0/0:0); NAD; NADH; Osbondoyl-CoA; PA(18:0/22:5(4Z,7Z,10Z,13Z,16Z)); PG(18:0/22:5(4Z,7Z,10Z,13Z,16Z)); PGP(18:0/22:5(4Z,7Z,10Z,13Z,16Z)); Phosphate; Pyrophosphate; Stearoyl-CoA; Water

## Summary
Cardiolipin (CL) is an important component of the inner mitochondrial membrane where it constitutes about 20% of the total lipid composition. It is essential for the optimal function of numerous enzymes that are involved in mitochondrial energy metabolism (Wikipedia). Cardiolipin biosynthesis occurs mainly in the mitochondria, but there also exists an alternative synthesis route for CDP-diacylglycerol that takes place in the endoplasmic reticulum. This second route may supplement this pathway. All membrane-localized enzymes are coloured dark green in the image. First, dihydroxyacetone phosphate (or glycerone phosphate) from glycolysis is used by the cytosolic enzyme glycerol-3-phosphate dehydrogenase [NAD(+)] to synthesize sn-glycerol 3-phosphate. Second, the mitochondrial outer membrane enzyme glycerol-3-phosphate acyltransferase esterifies an acyl-group to the sn-1 position of sn-glycerol 3-phosphate to form 1-acyl-sn-glycerol 3-phosphate (lysophosphatidic acid or LPA). Third, the enzyme 1-acyl-sn-glycerol-3-phosphate acyltransferase converts LPA into phosphatidic acid (PA or 1,2-diacyl-sn-glycerol 3-phosphate) by esterifying an acyl-group to the sn-2 position of the glycerol backbone. PA is then transferred to the inner mitochondrial membrane to continue cardiolipin synthesis. Fourth, magnesium-dependent phosphatidate cytidylyltransferase catalyzes the conversion of PA into CDP-diacylglycerol. Fifth, CDP-diacylglycerol--glycerol-3-phosphate 3-phosphatidyltransferase synthesizes phosphatidylglycerophosphate (PGP). Sixth, phosphatidylglycerophosphatase and protein-tyrosine phosphatase dephosphorylates PGP to form phosphatidylglycerol (PG). Last, cardiolipin synthase catalyzes the synthesis of cardiolipin by transferring a phosphatidyl group from a second CDP-diacylglycerol to PG. It requires a divalent metal cation cofactor.